Arabidopsis_CoreModel (ankueken/SCC): glutamate degradation
Organism: Arabidopsis thaliana
16 reactions and 12 genes.

1. Glu dehydrogenase_k1, EC 1.4.1.2
   Nicotinamide adenine dinucleotide [mitochondrion] + H2O, water [mitochondrion] + Glutamate [mitochondrion] + Enzyme_GPR_83 => Enzyme_GPR_83_complex
   Genes: 6*(GDH1 or GDH2)

2. Glu dehydrogenase_k1, EC 1.4.1.2
   Enzyme_GPR_83_complex => Nicotinamide adenine dinucleotide [mitochondrion] + H2O, water [mitochondrion] + Glutamate [mitochondrion] + Enzyme_GPR_83
   Genes: 6*(GDH1 or GDH2)

3. SCA-SeA dehydrogenase_k1, EC 1.2.1.24
   Nicotinamide adenine dinucleotide [mitochondrion] + H2O, water [mitochondrion] + Succinate semialdehyde [mitochondrion] + Enzyme_GPR_59 => Enzyme_GPR_59_complex
   Genes: 4*(ALDH5F1)

4. SCA-SeA dehydrogenase_k1, EC 1.2.1.24
   Enzyme_GPR_59_complex => Nicotinamide adenine dinucleotide [mitochondrion] + H2O, water [mitochondrion] + Succinate semialdehyde [mitochondrion] + Enzyme_GPR_59
   Genes: 4*(ALDH5F1)

5. GABA transaminase_k2, EC 2.6.1.19
   Alanine [mitochondrion] + Succinate semialdehyde [mitochondrion] + Enzyme_GPR_26 => Enzyme_GPR_26_complex
   Genes: 2*(POP2)

6. GABA transaminase_k1, EC 2.6.1.19
   Enzyme_GPR_26_complex => Pyruvate [mitochondrion] + GABA, 4-Aminobutyrate [mitochondrion] + Enzyme_GPR_26
   Genes: 2*(POP2)

7. GABA transaminase_k1, EC 2.6.1.19
   Pyruvate [mitochondrion] + GABA, 4-Aminobutyrate [mitochondrion] + Enzyme_GPR_26 => Enzyme_GPR_26_complex
   Genes: 2*(POP2)

8. GABA transaminase_k2, EC 2.6.1.19
   Enzyme_GPR_26_complex => Alanine [mitochondrion] + Succinate semialdehyde [mitochondrion] + Enzyme_GPR_26
   Genes: 2*(POP2)

9. GABA transaminase_k1, EC 2.6.1.19
   alpha-Ketoglutarate, 2-Oxoglutarate [mitochondrion] + GABA, 4-Aminobutyrate [mitochondrion] + Enzyme_GPR_26 => Enzyme_GPR_26_complex
   Genes: 2*(POP2)

10. GABA transaminase_k1, EC 2.6.1.19
   Enzyme_GPR_26_complex => alpha-Ketoglutarate, 2-Oxoglutarate [mitochondrion] + GABA, 4-Aminobutyrate [mitochondrion] + Enzyme_GPR_26
   Genes: 2*(POP2)

11. GABA transaminase_k2, EC 2.6.1.19
   Enzyme_GPR_26_complex => Glutamate [mitochondrion] + Succinate semialdehyde [mitochondrion] + Enzyme_GPR_26
   Genes: 2*(POP2)

12. SCA-SeA dehydrogenase_k2, EC 1.2.1.24
   Enzyme_GPR_59_complex => 2 H+, proton [mitochondrion] + Nicotinamide adenine dinucleotide - reduced [mitochondrion] + Succinate [mitochondrion] + Enzyme_GPR_59
   Genes: 4*(ALDH5F1)

13. Glu dehydrogenase_k2, EC 1.4.1.2
   Enzyme_GPR_83_complex => H+, proton [mitochondrion] + Nicotinamide adenine dinucleotide - reduced [mitochondrion] + alpha-Ketoglutarate, 2-Oxoglutarate [mitochondrion] + Ammonia [mitochondrion] + Enzyme_GPR_83
   Genes: 6*(GDH1 or GDH2)

14. Glu decarboxylase_k1, EC 4.1.1.15
   H+, proton [cytosol] + Glutamate [cytosol] + Enzyme_GPR_81 => Enzyme_GPR_81_complex
   Genes: 6*(GAD or GAD2 or GAD3 or GAD4 or GAD5)

15. Glu decarboxylase_k1, EC 4.1.1.15
   Enzyme_GPR_81_complex => H+, proton [cytosol] + Glutamate [cytosol] + Enzyme_GPR_81
   Genes: 6*(GAD or GAD2 or GAD3 or GAD4 or GAD5)

16. Glu decarboxylase_k2, EC 4.1.1.15
   Enzyme_GPR_81_complex => CO2, carbon dioxide [cytosol] + GABA, 4-Aminobutyrate [cytosol] + Enzyme_GPR_81
   Genes: 6*(GAD or GAD2 or GAD3 or GAD4 or GAD5)

Genes: 6*, GDH1, GDH2, GAD, GAD2, GAD3, GAD4, GAD5, 2*, POP2, 4*, ALDH5F1